Glycerophospholipid metabolism in Lactiplantibacillus plantarum
Subsystem of Lactobacillus plantarum strain Lp790 (Tjmoutinho/Lactobacillus), a genome-scale metabolic model of Lactiplantibacillus plantarum. It holds 10 reactions and 11 genes.
The model file names no subsystems; reactions are grouped by the subsystem or pathway that their identifiers have in BiGG, VMH, KEGG or MetaCyc, so a group may be only a fragment of its pathway.

reaction | equation | compartment | EC | gene rule | PMID
rxn00758_c: sn-Glycero-3-phosphocholine glycerophosphohydrolase | H2O + Glycerophosphocholine -> H+ + Glycerol-3-phosphate + Choline | cytosol | 3.1.4.2, 3.1.4.46 | 1590_._483_._peg_._1259 or 1590_._483_._peg_._2258 or 1590_._483_._peg_._487 | -
rxn00614_c: sn-Glycerol-3-phosphate:oxygen 2-oxidoreductase | O2 + Glycerol-3-phosphate -> H2O2 + Glycerone-phosphate | cytosol | 1.1.3.21 | 1590_._483_._peg_._771 | -
rxn00612_c: sn-Glycerol-3-phosphate:NADP+ 2-oxidoreductase | NADP + Glycerol-3-phosphate <-> NADPH + H+ + Glycerone-phosphate | cytosol | 1.1.1.94 | 1590_._483_._peg_._1298 or 1590_._483_._peg_._1298 | -
rxn00611_c: sn-Glycerol-3-phosphate:NAD+ 2-oxidoreductase | NAD + Glycerol-3-phosphate <-> NADH + H+ + Glycerone-phosphate | cytosol | 1.1.1.8, 1.1.1.94 | 1590_._483_._peg_._1298 or 1590_._483_._peg_._1298 | -
rxn05919_c: Acyl-CoA:glycerone-phosphate O-acyltransferase | Glycerone-phosphate + Acyl-CoA <-> CoA + Acylglycerone phosphate | cytosol | 2.3.1.42 | 1590_._483_._peg_._522 | -
rxn01073_c: sn-Glycero-3-phosphoethanolamine glycerophosphohydrolase | H2O + Glycerophosphoethanolamine <-> H+ + Glycerol-3-phosphate + Aminoethanol | cytosol | 3.1.4.2, 3.1.4.46 | 1590_._483_._peg_._1259 or 1590_._483_._peg_._2258 or 1590_._483_._peg_._487 | -
rxn00621_c: CTP:sn-glycerol-3-phosphate cytidylyltransferase | CTP + Glycerol-3-phosphate <-> PPi + CDPglycerol | cytosol | 2.7.7.39 | 1590_._483_._peg_._1016 or 1590_._483_._peg_._1804 | -
rxn00539_c: ethanolamine ammonia-lyase (acetaldehyde-forming) | Aminoethanol <-> NH3 + Acetaldehyde | cytosol | 4.3.1.7 | 1590_._483_._peg_._3982 | -
rxn00751_c: ATP:choline phosphotransferase | ATP + Choline <-> ADP + H+ + Phosphocholine | cytosol | 2.7.1.32 | 1590_._483_._peg_._2792 | -
rxn01479_c: CTP:ethanolamine-phosphate cytidylyltransferase | CTP + Phosphoethanolamine <-> PPi + CDPethanolamine | cytosol | 2.7.7.14 | 1590_._483_._peg_._2217 | -

Genes: 1590_._483_._peg_._3982, 1590_._483_._peg_._771, 1590_._483_._peg_._1298, 1590_._483_._peg_._1259, 1590_._483_._peg_._2258, 1590_._483_._peg_._487, 1590_._483_._peg_._2217, 1590_._483_._peg_._2792, 1590_._483_._peg_._522, 1590_._483_._peg_._1016, 1590_._483_._peg_._1804